Cardiolipin Biosynthesis CL(10:0/i-13:0/20:0/a-21:0) (PW182465)

Organism: Homo sapiens
Category: Metabolic

Summary
Cardiolipin (CL) is an important component of the inner mitochondrial membrane where it constitutes about 20% of the total lipid composition. It is essential for the optimal function of numerous enzymes that are involved in mitochondrial energy metabolism (Wikipedia). Cardiolipin biosynthesis occurs mainly in the mitochondria, but there also exists an alternative synthesis route for CDP-diacylglycerol that takes place in the endoplasmic reticulum. This second route may supplement this pathway. All membrane-localized enzymes are coloured dark green in the image. First, dihydroxyacetone phosphate (or glycerone phosphate) from glycolysis is used by the cytosolic enzyme glycerol-3-phosphate dehydrogenase [NAD(+)] to synthesize sn-glycerol 3-phosphate. Second, the mitochondrial outer membrane enzyme glycerol-3-phosphate acyltransferase esterifies an acyl-group to the sn-1 position of sn-glycerol 3-phosphate to form 1-acyl-sn-glycerol 3-phosphate (lysophosphatidic acid or LPA). Third, the enzyme 1-acyl-sn-glycerol-3-phosphate acyltransferase converts LPA into phosphatidic acid (PA or 1,2-diacyl-sn-glycerol 3-phosphate) by esterifying an acyl-group to the sn-2 position of the glycerol backbone. PA is then transferred to the inner mitochondrial membrane to continue cardiolipin synthesis. Fourth, magnesium-dependent phosphatidate cytidylyltransferase catalyzes the conversion of PA into CDP-diacylglycerol. Fifth, CDP-diacylglycerol--glycerol-3-phosphate 3-phosphatidyltransferase synthesizes phosphatidylglycerophosphate (PGP). Sixth, phosphatidylglycerophosphatase and protein-tyrosine phosphatase dephosphorylates PGP to form phosphatidylglycerol (PG). Last, cardiolipin synthase catalyzes the synthesis of cardiolipin by transferring a phosphatidyl group from a second CDP-diacylglycerol to PG. It requires a divalent metal cation cofactor.

References
PMID 16678169, PMID 21173190, PMID 22409430, PMID 18238778